AGORA2 Escherichia coli O157 H7 str EC1212: Thiamine metabolism
Organism: Escherichia coli O157 H7 str EC1212
14 reactions and 14 genes.

1. 4-amino-5-hydroxymethyl-2-methylpyrimidine synthetase
   5-amino-1-(5-phospho-D-ribosyl)imidazole + H2O → 4-Amino-5-hydroxymethyl-2-methylpyrimidine + glycolaldehyde + 0.5 O2 + phosphate  (cytosol)
   Genes: ECOD_RS14365

2. hydroxymethylpyrimidine kinase (ATP), EC 2.7.1.49
   4-Amino-5-hydroxymethyl-2-methylpyrimidine + ATP → 4-Amino-2-methyl-5-phosphomethylpyrimidine + ADP + H+  (cytosol)
   Genes: ECOD_RS18540

3. phosphomethylpyrimidine kinase, EC 2.7.4.7
   4-Amino-2-methyl-5-phosphomethylpyrimidine + ATP → 2-Methyl-4-amino-5-hydroxymethylpyrimidine diphosphate + ADP  (cytosol)
   Genes: 941435.3.1413_18.peg

4. thiamine-phosphate diphosphorylase, EC 2.5.1.3
   2-Methyl-4-amino-5-hydroxymethylpyrimidine diphosphate + 4-Methyl-5-(2-phosphoethyl)-thiazole + H+ → Diphosphate + Thiamin monophosphate  (cytosol)
   Genes: ECOD_RS14360

5. Thiamin Phosphatase, EC 3.1.3.1, 3.1.3.100, 3.1.3.2
   H2O + Thiamin monophosphate → phosphate + Thiamin  (cytosol)

6. thiamine kinase, EC 2.7.1.89
   ATP + Thiamin → ADP + H+ + Thiamin monophosphate  (cytosol)
   Genes: ECOD_RS01485

7. thiamine-phosphate kinase, EC 2.7.4.16
   ATP + Thiamin monophosphate → ADP + Thiamine diphosphate  (cytosol)
   Genes: ECOD_RS24365

8. Thiamine-phosphate diphosphorylase
   2-Methyl-4-amino-5-hydroxymethylpyrimidine diphosphate + 4-Methyl-5-[2-(phosphonooxy)ethyl]-1,3-thiazole-2-carboxylate + 2 H+ ⇌ CO2 + Diphosphate + Thiamin monophosphate  (cytosol)
   Genes: 941435.3.2340_5.peg

9. 4-amino-2-methyl-5-phosphomethylpyrimidine synthetase
   5-amino-1-(5-phospho-D-ribosyl)imidazole + H2O + NAD+ → 4-Amino-2-methyl-5-phosphomethylpyrimidine + 2 Formate + 3 H+ + NADH  (cytosol)

10. 4-amino-2-methyl-5-phosphomethylpyrimidine synthetase
   5-amino-1-(5-phospho-D-ribosyl)imidazole + S-Adenosyl-L-methionine → 4-Amino-2-methyl-5-phosphomethylpyrimidine + carbon monoxide + 5-Deoxyadenosine + Formate + 2 H+ + L-methionine  (cytosol)
   Genes: 941435.3.2339_16.peg

11. hydroxyethylthiazole kinase, EC 2.7.1.50
   4-Methyl-5-(2-hydroxyethyl)-thiazole + ATP → 4-Methyl-5-(2-phosphoethyl)-thiazole + ADP + H+  (cytosol)
   Genes: ECOD_RS18545

12. tRNA uracil 4-sulfurtransferase
   Adenylyl-[ThiS protein] + S-sulfanylcysteine-[IscS protein] + NADPH ⇌ AMP + HS-[IscS protein] + NADP+ + Thiocarboxy-[ThiS protein]  (cytosol)
   Genes: 941435.3.85_15.peg

13. Thiazole synthase
   1-deoxy-D-xylulose 5-phosphate + Iminoglycine + Thiocarboxy-[ThiS protein] ⇌ 2-[(2R,5Z)-2-Carboxy-4-methylthiazol-5(2H)-ylidene]ethyl phosphate + 2 H2O + H+ + [ThiS protein]  (cytosol)
   Genes: 941435.3.2343.peg

14. thiazole phosphate synthesis
   ATP + L-cysteine + 1-deoxy-D-xylulose 5-phosphate + L-tyrosine → 4-Hydroxy-benzyl alcohol + 4-Methyl-5-(2-phosphoethyl)-thiazole + L-alanine + AMP + CO2 + H2O + H+ + Diphosphate  (cytosol)
   Genes: ECOD_RS14355 and ECOD_RS14345 and unknown genes and ECOD_RS14350 and unknown gene